1496.3129.PATRIC.KEGGprot.bhi (csbl/cdifficile_diet_interactions): Ascorbate and aldarate metabolism
Organism: an organism or community that the file does not name
5 reactions and 14 genes.
The model file names no subsystems; reactions are grouped by the subsystem or pathway that their identifiers have in BiGG, VMH, KEGG or MetaCyc, so a group may be only a fragment of its pathway.
The model names genes by KEGG entries, such as rxy:Rxyl_3006. These are probably homologs, not this organism's own genes.

1. L-Galactose:Nad+ 1-Oxidoreductase (rxn07490_c), EC 1.1.1.122, 1.1.1.316
   L-Galactose + NAD <=> L-Galactono-1,4-lactone + NADH + H+  (cytosol)
   Genes: rxy:Rxyl_3006 or pbk:Back11_08380

2. rxn07486 (rxn07486_c), EC 2.7.1.69
   L-Ascorbate + Protein N-pros-phosphohistidine <=> L-Ascorbate 6-phosphate + Protein histidine  (cytosol)
   Genes: bcir:C2I06_15950 or pdf:CD630DERM_25530 or stb:SGPB_1907 or sga:GALLO_2114 or crn:CAR_c15250 or cdf:CD630_25550 or pih:UB51_09680 or cdf:CD630_36290 or cdf:CD630_36300 or dpm:FNV33_02195

3. D-Glucuronolactone:NAD+ oxidoreductase (rxn02122_c), EC 1.2.1.3
   Glucurone + 2 H2O + NAD <=> D-Glucarate + NADH + 3 H+  (cytosol)
   Genes: cdf:CD630_22060

4. 5-Dehydro-4-deoxy-D-glucarate tartronate-semialdehyde-lyase (rxn01990_c), EC 4.1.2.20
   5-Dehydro-4-deoxy-D-glucarate <=> Pyruvate + Tartronate semialdehyde  (cytosol)
   Genes: cdc:CD196_1881

5. rxn02346 (rxn02346_c), EC 4.1.2.20
   Pyruvate + Tartronate semialdehyde <=> 2-Dehydro-3-deoxy-D-glucarate  (cytosol)
   Genes: cdc:CD196_1881

Genes: rxy:Rxyl_3006, pbk:Back11_08380, bcir:C2I06_15950, pdf:CD630DERM_25530, stb:SGPB_1907, sga:GALLO_2114, crn:CAR_c15250, cdf:CD630_25550, pih:UB51_09680, cdf:CD630_36290, cdf:CD630_36300, dpm:FNV33_02195, cdf:CD630_22060, cdc:CD196_1881